A KEGG organism pathway
Organism: Shigella boydii Sb227 (serotype 4) (Prokaryotes > Bacteria > Enterobacteria > Shigella)
Projected from a reference pathway through KEGG orthologs, so not all of it need apply to this organism.

## Reactions
- 3-Oxo-OPC8-CoA => OPC6-CoA. OPC6-CoA + Acetyl-CoA <=> CoA + 3-Oxo-OPC8-CoA (R07891, EC 2.3.1.16). Catalysed by acetyl-CoA acyltransferase: SBO_2380, fadA (SBO_3857).
- 3-Oxo-OPC6-CoA => OPC4-CoA. OPC4-CoA + Acetyl-CoA <=> CoA + 3-Oxo-OPC6-CoA (R07895, EC 2.3.1.16). Catalysed by acetyl-CoA acyltransferase: SBO_2380, fadA.
- 3-Oxo-OPC4-CoA => (+)-7-Isojasmonic acid CoA. (+)-7-Isojasmonic acid CoA + Acetyl-CoA <=> CoA + 3-Oxo-OPC4-CoA (R07899, EC 2.3.1.16). Catalysed by acetyl-CoA acyltransferase: SBO_2380, fadA.
- Phosphatidylcholine => (9Z,12Z,15Z)-Octadecatrienoic acid. Phosphatidylcholine + H2O <=> 1-Acyl-sn-glycero-3-phosphocholine + (9Z,12Z,15Z)-Octadecatrienoic acid (R07859, EC 3.1.1.4). Catalysed by phospholipase A1/A2: pldA (SBO_3833).
- Phosphatidylcholine => (9Z,12Z,15Z)-Octadecatrienoic acid. Phosphatidylcholine + H2O <=> 2-Acyl-sn-glycero-3-phosphocholine + (9Z,12Z,15Z)-Octadecatrienoic acid (R07860, EC 3.1.1.32). Catalysed by phospholipase A1/A2: pldA.

This pathway is alpha-Linolenic acid metabolism - Shigella boydii Sb227 (serotype 4).
KEGG pathway sbo00592
Class: Metabolism > Lipid metabolism
